Lreu_LR7 (Lactobacillus_reuteri_MM41A_GEM): Citric Acid Cycle
Organism: Limosilactobacillus reuteri
9 reactions and 23 genes.
The model file names no subsystems; reactions are grouped by the subsystem or pathway that their identifiers have in BiGG, VMH, KEGG or MetaCyc, so a group may be only a fragment of its pathway.

1. Citrate lyase (CITL), EC 4.1.3.6
   Citrate → Acetate + Oxaloacetate  (cytosol)
   Genes: (b0614_missing and DKZ33_04765 and b0617_missing and DKZ33_04760) or (DKZ33_04770 and DKZ33_04750 and DKZ33_04755 and DKZ33_04760 and DKZ33_04765 and lp_1114_missing)
   Rhea 10760, 10761; KEGG R00362; MetaNetX MNXR96731

2. malate dehydrogenase (MDH), EC 1.1.1.299, 1.1.1.37
   L-Malate + NAD+ ⇌ H+ + NADH + Oxaloacetate  (cytosol)
   Genes: DKZ33_02955
   Rhea 21432, 21433; KEGG R00342; MetaNetX MNXR101439

3. isocitrate dehydrogenase (NADP) (ICDHyr), EC 1.1.1.42
   Isocitrate + NADP+ ⇌ 2-Oxoglutarate + CO2 + NADPH  (cytosol)
   Genes: DKZ33_00360

4. 2-Oxogluterate dehydrogenase (AKGDH), EC 1.2.1.52, 1.2.4.2, 1.8.1.4, 2.3.1.61
   2-Oxoglutarate + CoA + NAD+ → CO2 + NADH + Succinyl-CoA  (cytosol)
   Genes: DKZ33_02725 and b0727_missing and b0726_missing
   Rhea 27786, 27787; KEGG R08549; MetaNetX MNXR95655

5. fumarate reductase (FRD), EC 1.3.5.1
   Fumarate + Menaquinol 7 → Menaquinone 7 + Succinate  (cytosol)
   Genes: DKZ33_07305 and DKZ33_08865 and DKZ33_08495 and DKZ33_08860

6. Succinate dehydrogenase (SUCD1), EC 1.3.5.1
   FAD + Succinate ⇌ FADH2 + Fumarate  (cytosol)
   Genes: DKZ33_08860
   Rhea 30343, 30344; KEGG R00408; MetaNetX MNXR99636

7. Fumarate reductase (FRD2)
   Fumarate + Menaquinol 8 → Menaquinone 8 + Succinate  (cytosol)
   Genes: b4153_missing and b4152_missing and b4151_missing and DKZ33_07305
   Rhea 29215, 29216; MetaNetX MNXR99637

8. Fumarate reductase (FRD3), EC 1.3.99.1
   2-Demethylmenaquinol 8 + Fumarate → 2-Demethylmenaquinone 8 + Succinate  (cytosol)
   Genes: b4153_missing and b4152_missing and b4151_missing and DKZ33_07305
   MetaNetX MNXR99639

9. Fumarase (FUM), EC 4.2.1.2
   Fumarate + H2O ⇌ L-Malate  (cytosol)
   Genes: b4122_missing or b1612_missing or DKZ33_07300
   Rhea 12460, 12461; KEGG R01082; MetaNetX MNXR99705